Reactions with no subsystem in an organism or community that the file does not name (part 2 of 2)
Subsystem of Metabolism of lipids (systemsomicslab/MSLipidMapper), a genome-scale metabolic model of an organism or community that the file does not name. It holds 315 reactions.

156. PGH2 is isomerised to PGD2 by PTGDS, EC 5.3.99.2
   PGH2 → PGD2  (endoplasmic reticulum lumen)

157. PTGIS, CYP8A1 isomerise PGH2 to PGI2, EC 5.3.99.4
   PGH2 → PGI2  (endoplasmic reticulum lumen)

158. PGG2 is reduced to PGH2 by PTGS1, EC 1.11.1.7
   hydrogen donor + PGG2 → PGH2 + hydrogen acceptor + H2O  (endoplasmic reticulum lumen)

159. PTGS2 dimer oxidises EPA to PGH3
   EPA + O2 → PGH3  (cytosol)

160. trans-Oct-2-enoyl-CoA+H2O => (S)-Hydroxyoctanoyl-CoA, EC 4.2.1.17
   H2O + trans-Oct-2-enoyl-CoA → (S)-Hydroxyoctanoyl-CoA  (mitochondrial matrix)

161. (S)-Hydroxyoctanoyl-CoA+NAD => 3-Oxooctanoyl-CoA+NADH+H, EC 1.1.1.35
   (S)-Hydroxyoctanoyl-CoA + NAD+ → 3-Oxooctanoyl-CoA + NADH + H+  (mitochondrial matrix)

162. ACAD11 dehydrogenates BH-CoA, EC 1.3.99.3
   FAD + BH-CoA → FADH2 + DHB-CoA  (mitochondrial matrix)

163. AGMO cleaves alkylglycerol into fatty aldehyde and glycerol, EC 1.14.16.5
   BH4 + alkylglycerol + O2 → Glycerol + q-BH2 + fatty aldehyde + H2O  (cytosol)

164. MOGAT1,2,3 transfer acyl group from acyl-CoA to 2-acylglycerol to form DAG, EC 2.3.1.22
   acyl-CoA + 2AG → CoA-SH + DAG  (cytosol)

165. 1,2-diacyl-glycerol + acyl-CoA => triacylglycerol + CoASH [DGAT2], EC 2.3.1.20
   FACoA + DAG → CoA-SH + TAG  (cytosol)

166. PNPLA5 hydrolyzes TAG, EC 3.1.1.3
   H2O + TAG → LCFA(-) + H+ + DAG  (cytosol)

167. 1,2-diacyl-glycerol + acyl-CoA => triacylglycerol + CoASH [DGAT1], EC 2.3.1.20
   FACoA + DAG → CoA-SH + TAG  (cytosol)

168. PNPLA4 hydrolyzes TAG, EC 3.1.1.3
   H2O + TAG → LCFA(-) + H+ + DAG  (cytosol)

169. FABPs bind LCFAs
   LCFA(-) + FABPs → FABPs:LCFA  (cytosol)

170. NUDT19 hydrolyses acyl-CoA to 3',5'-ADP and acyl-PPANT, EC 3.6.1.77
   H2O + acyl-CoA → acyl-PPANT + PAP + 2 H+  (peroxisomal matrix)

171. PGH2 is isomerised to PGD2 by HPGDS, EC 5.3.99.2
   PGH2 → PGD2  (cytosol)

172. ALOX5 oxidises 18(S)-HEPE to 5(S)-Hp-18(S)-HEPE
   18(S)-HEPE + O2 → 5(S)-Hp-18(S)-HEPE  (cytosol)

173. ALOX5 oxidises 5(S)-Hp-18(S)-HEPE to 5S,6S-epoxy-18(S)-HEPE
   5(S)-Hp-18(S)-HEPE + O2 → 5S,6S-epoxy-18(S)-HEPE  (cytosol)

174. LTA4H:Zn2+ hydrolyses 5S,6S-epoxy-18(S)-HEPE to 18(S)-RvE1, EC 3.3.2.10
   H2O + 5S,6S-epoxy-18(S)-HEPE → 18(S)-RvE1  (cytosol)

175. HPGD dimer oxidises 18(S)-RvE1 to 18-oxo-RvE1, EC 1.1.1.141
   NAD+ + 18(S)-RvE1 → 18-oxo-RvE1 + NADH  (cytosol)

176. Arachidonate is oxidised to PGG2 by PTGS2, EC 1.14.99.1
   2 O2 + AA → PGG2  (endoplasmic reticulum lumen)

177. 12S-HpETE is reduced to 12S-HETE by GPX1/2/4, EC 1.11.1.9
   12S-HpETE + 2 GSH → 12S-HETE + H2O + GSSG  (cytosol)

178. FAAH2 hydrolyses AEA to AA and ETA, EC 3.5.1.99
   AEA + H2O → ETA + AA  (lipid droplet)

179. Elongation of gamma-lenolenoyl-CoA to dihomo-gamma-lenolenoyl-CoA, EC 2.3.1.199
   2 NADPH + Malonyl-CoA + GLA-CoA → CoA-SH + 2 NADP+ + CO2 + DGL-CoA + H2O  (endoplasmic reticulum lumen)

180. Desaturation of dihomo-gamma-lenolenoyl-CoA to arachidonoyl-CoA
   2 NADH + O2 + DGL-CoA → AA-CoA + 2 NAD+ + 2 H2O  (endoplasmic reticulum lumen)

181. Elongation of arachidonyl-CoA to docosatetraenoyl-CoA, EC 2.3.1.199
   AA-CoA + 2 NADPH + Malonyl-CoA → CoA-SH + DTA-CoA + CO2 + H2O  (endoplasmic reticulum lumen)

182. Elongation of docosatetraenoyl-CoA to tetracosatetraenoyl-CoA, EC 2.3.1.199
   DTA-CoA + 2 NADPH + Malonyl-CoA → CoA-SH + CO2 + TTA-CoA + H2O  (endoplasmic reticulum lumen)

183. propionyl-CoA + CO2 + ATP <=> D-methylmalonyl-CoA + ADP + orthophosphate, EC 6.4.1.3
   ATP + PROP-CoA + HCO3- → Pi + MEMA-CoA + ADP + H+  (mitochondrial matrix)

184. D-methylmalonyl-CoA <=> L-methylmalonyl-CoA, EC 5.1.99.1
   MEMA-CoA → L-MM-CoA  (mitochondrial matrix)

185. MUT isomerises L-MM-CoA to SUCC-CoA, EC 5.4.99.2
   L-MM-CoA → SUCC-CoA  (mitochondrial matrix)

186. Prostaglandin E synthase isomerizes PGH2 to PGE2, EC 5.3.99.3
   PGH2 → PGE2  (cytosol)

187. PGE2 is converted to PGF2a by CBR1, EC 1.1.1.189
   H+ + NADPH + PGE2 → PGF2a + NADP+  (cytosol)

188. DHAP is converted to 1-acyl GO3P by GNPAT, EC 2.3.1.42
   DHAP + acyl-CoA → CoA-SH + GO3P  (cytosol)

189. DHRS7B reduces GO3P to HXDG3P, EC 1.1.1.101
   H+ + GO3P + NADPH → HXDG3P + NADP+  (cytosol)

190. Hydrolysis of choloyl-CoA to cholate and CoASH, EC 3.1.2.27
   choloyl-CoA + H2O → H+ + CoA-SH + CCA  (peroxisomal matrix)

191. ALOX5 oxidises 13(R)-HDPAn-3 to RvT1-4
   13(R)-HDPAn-3 + O2 → RvT1-4  (cytosol)

192. Isomerization of cis,cis-3,6-Dodecadienoyl-CoA to form trans,cis-Lauro-2,6-dienoyl-CoA, EC 5.3.3.8
   cis,cis-3,6-Dodecadienoyl-CoA → trans,cis-Lauro-2,6-dienoyl-CoA  (mitochondrial matrix)

193. Reduction of 2-trans-4-cis-decadienoyl-CoA to form 3-trans-decenoyl-CoA
   NADH + 2-trans-4-cis-decadienoyl-CoA + H+ → NAD+ + 3-trans-decenoyl-CoA  (mitochondrial matrix)

194. Isomerization of 3-trans-decenoyl-CoA to form trans-dec-2-enoyl-CoA
   3-trans-decenoyl-CoA → tdec2-CoA  (mitochondrial matrix)

195. trans-Dec-2-enoyl-CoA+H2O => (S)-Hydroxydecanoyl-CoA, EC 4.2.1.17
   H2O + tdec2-CoA → (S)-Hydroxydecanoyl-CoA  (mitochondrial matrix)

196. (S)-Hydroxydecanoyl-CoA+NAD => 3-Oxodecanoyl-CoA+NADH+H, EC 1.1.1.35
   NAD+ + (S)-Hydroxydecanoyl-CoA → NADH + 3-Oxodecanoyl-CoA + H+  (mitochondrial matrix)

197. MECR dimer reduces tdec2-CoA to DEC-CoA, EC 1.3.1.38
   NADPH + tdec2-CoA + H+ → NADP+ + DEC-CoA  (mitochondrial matrix)

198. 4,8-dimethylnonanoyl-CoA + carnitine => 4,8-dimethylnonanoylcarnitine + CoASH, EC 2.3.1.137
   4,8-dimethylnonanoyl-CoA + CAR → 4,8-dimethylnonanoylcarnitine + CoA-SH  (peroxisomal matrix)

199. PXLP-K278-ETNPPL tetramer hydrolyses PETA, EC 4.2.3.2
   H2O + PETA → Pi + CH3CHO + NH3  (mitochondrial matrix)

200. PXLP-SGPL1 cleaves sphingoid-1-phosphates, EC 4.1.2.27
   S1P,SPAP → PETA + HXAL,HD2NAL  (cytosol)

201. ALOX5 oxidises 17(S)-HDHA to 4(S)-Hp-17(S)-HDHA
   17(S)-HDHA + O2 → 4(S)-Hp-17(S)-HDHA  (cytosol)

202. ALOX5 dehydrogenates 4(S)-Hp-17(S)-HDHA to 4S(5)-epoxy-17(S)-HDHA
   4(S)-Hp-17(S)-HDHA + NADP+ → 4S(5)-epoxy-17(S)-HDHA + NADPH  (cytosol)

203. LTA4H:Zn2+ hydrolyses 4S(5)-epoxy-17(S)-HDHA to RvD3 or RvD4, EC 3.3.2.10
   4S(5)-epoxy-17(S)-HDHA + H2O → RvD3, RvD4  (cytosol)

204. 8,9-EET is hydrolysed to 8.9-DHET by EPHX2, EC 3.3.2.10
   8,9-EET + H2O → 8,9-DHET  (cytosol)

205. Ac-PTGS2 dimer oxidises DHA to 17-HDHA (macrophages)
   O2 + DHA → 17-HDHA  (cytosol)

206. PGH2 is isomerised to PGE2 by PTGES, EC 5.3.99.3
   PGH2 → PGE2  (cytosol)

207. Beta-galactosidases hydrolyse mobilized GM1 to mobilized GM2, EC 3.2.1.23
   H2O + GM2A:GM1 → GM2A:GM2 + Gal  (lysosomal lumen)

208. Elongation of stearidonoyl-CoA to eicosatetraenoyl-CoA, EC 2.3.1.199
   SDA-CoA + 2 NADPH + Malonyl-CoA → CoA-SH + 2 NADP+ + CO2 + ETA-CoA + H2O  (endoplasmic reticulum lumen)

209. Desaturation of eicosatetraenoyl-CoA to eicosapentaenoyl-CoA
   2 NADH + O2 + ETA-CoA → 2 NAD+ + EPA-CoA + 2 H2O  (endoplasmic reticulum lumen)

210. Elongation of eicosapentaenoyl-CoA to docosapentaenoyl-CoA, EC 2.3.1.199
   2 NADPH + EPA-CoA + Malonyl-CoA → 2 NADP+ + CoA-SH + DPA-CoA + CO2 + H2O  (endoplasmic reticulum lumen)

211. Elongation of docosapentaenoyl-CoA to tetracosapentaenoyl-CoA, EC 2.3.1.199
   DPA-CoA + 2 NADPH + Malonyl-CoA → 2 NADP+ + CoA-SH + TPA-CoA + CO2 + H2O  (endoplasmic reticulum lumen)

212. PTGS2 dimer oxidises DHA to 13-HDHA
   hydrogen donor + O2 + DHA → hydrogen acceptor + 13-HDHA  (cytosol)

213. Isomerization of 25(R) DHCA-CoA to 25(S) DHCA-CoA
   25(R) DHCA-CoA → 25(S) DHCA-CoA  (peroxisomal matrix)

214. 25(S) DHCA-CoA is dehydrogenated to 25(S) 3alpha,7alpha-dihydroxy-5beta-cholest-24-enoyl-CoA, EC 1.3.3.6
   O2 + 25(S) DHCA-CoA → 25(S) 3alpha,7alpha-dihydroxy-5beta-cholest-24-enoyl-CoA + H2O2  (peroxisomal matrix)

215. trans-Hexadec-2-enoyl-CoA+H2O => (S)-3-Hydroxyhexadecanoyl-CoA, EC 4.2.1.17
   trans-Hexadec-2-enoyl-CoA + H2O → (S)-3-Hydroxyhexadecanoyl-CoA  (mitochondrial matrix)

216. (S)-3-Hydroxyhexadecanoyl-CoA+NAD => 3-Oxopalmitoyl-CoA+NADH+H, EC 1.1.1.35
   (S)-3-Hydroxyhexadecanoyl-CoA + NAD+ → NADH + 3-Oxopalmitoyl-CoA + H+  (mitochondrial matrix)

217. SREBP1A,1C,2 binds SREBP1A,1C,2 forming dimers
   2 SREBF1A,1C,2 cleaved by S2P → SREBP1A,1C,2 dimer  (cytosol)

218. SREBP1A,1C,2 binds Importin beta-1
   SREBP1A,1C,2 dimer + kpnb1 → SREBP1A,1C,2:Importin beta-1  (cytosol)

219. PTGS2 dimer oxidises DPAn-3 to 13(R)-HDPAn-3
   hydrogen donor + DPAn-3 + O2 → hydrogen acceptor + H2O + 13(R)-HDPAn-3  (cytosol)

220. ALOX5 oxidises EPA to 5-HEPE
   EPA + O2 → 5-HEPE  (cytosol)

221. 11,12-EET is hydrolysed to 11,12-DHET by EPHX2, EC 3.3.2.10
   11,12-EET + H2O → 11,12-DHET  (cytosol)

222. ECI2 isomerizes 3Z-enoyl-CoA to 2E-enoyl-CoA, EC 5.3.3.8
   3Z-octenoyl-CoA → 2E-octenoyl-CoA  (peroxisomal matrix)

223. NEU2 cleaves GM3 to form LacCer (cytosol), EC 3.2.1.18
   GM3 + H2O → Neu5Ac + LacCer  (cytosol)

224. GDE1 hydrolyzes GroPIns, EC 3.1.4.44
   GroPIns + H2O → Ins + G3P  (cytosol)

225. ALOX5 oxidises 14(S)-Hp-DHA to 7(S),14(S)-diHp-DHA
   O2 + 14(S)-Hp-DHA → 7(S),14(S)-diHp-DHA  (cytosol)

226. ACBD6 binds LCFA-CoA
   acbd6 + LCFA-CoA → ACBD6:LCFA-CoA  (cytosol)

227. SUMF2 binds SUMF1, inhibiting SUMF1-mediated activation of arylsulfatases
   sumf1 + sumf2 → SUMF1:SUMF2  (endoplasmic reticulum lumen)

228. LXA4 is oxidised to 15k-LXA4 by HPGD, EC 1.1.1.141
   NAD+ + LXA4 → NADH + H+ + 15k-LXA4  (cytosol)

229. 5,6-EET is hydrolysed to 5,6-DHET by EPHX2, EC 3.3.2.10
   5,6-EET + H2O → 5,6-DHET  (cytosol)

230. GGT1, 5 dimers hydrolyse LTC4 to LTD4, EC 3.4.19.13
   H2O + LTC4 → LTD4 + L-Glu  (extracellular region)

231. EPHX2 dimer hydrolyses 13(S),14(S)-epoxy-DHA to MaR2, EC 3.3.2.10
   13(S),14(S)-epoxy-DHA + H2O → MaR2  (cytosol)

232. 4,4-dimethylcholesta-8(9),14,24-trien-3beta-ol is reduced to 4,4-dimethylcholesta-8(9),24-dien-3beta-ol [LBR], EC 1.3.1.70
   H+ + 4,4DMCHtOL + NADPH → NADP+ + 14DMLANOL  (nuclear envelope)

233. Beta-galactosidases hydrolyze GM2A:GA1 to GM2A:GA2, EC 3.2.1.23
   H2O + GM2A:GA1 → GM2A:GA2 + Gal  (lysosomal lumen)

234. bHEXA,bHEXB hydrolyze GM2A:GA2 to GM2A:LacCer, EC 3.2.1.52
   H2O + GM2A:GA2 → GalNAc + GM2A:LacCer  (lysosomal lumen)

235. propionyl-CoA + carnitine => propionylcarnitine + CoASH, EC 2.3.1.7
   CAR + propionyl CoA → Propionylcarnitine + CoA-SH  (peroxisomal matrix)

236. PC is exchanged with PI by PITPNB
   PC:PITPNB + PI → PI:PITPNB + PC  (endoplasmic reticulum membrane)

237. HRASLS transfer acyl group from PC to PE to form NAPE
   PE + PC → NAPE + LysoPtdCho  (endoplasmic reticulum membrane)

238. Cytosolic ACOTs hydrolyse MCFA-CoA, LCFA-CoA, EC 3.1.2.20
   H2O + MCFA-CoA, LCFA-CoA → CoA-SH + MCFA, LCFA + H+  (cytosol)

239. CYP17A1 17-hydroxylates PREG, EC 1.14.14.19, 1.14.14.32
   H+ + PREG + O2 + NADPH → NADP+ + H2O + 17aHPREG  (cytosol)

240. CYP17A1 cleaves 17aHPREG to DHA, EC 1.14.14.19, 1.14.14.32
   H+ + O2 + NADPH + 17aHPREG → CH3CHO + NADP+ + H2O + DHEA  (cytosol)

241. Cholesterol is hydroxylated to 25-hydroxycholesterol
   CHOL + H+ + O2 + NADPH → 25OH-CHOL + NADP+ + H2O  (cytosol)

242. CYP7B1 7-hydroxylates 25OH-CHOL
   25OH-CHOL + H+ + O2 + NADPH → CHOL3b,7a,25TRIOL + NADP+ + H2O  (cytosol)

243. SPHK2 binds SPHK2 inhibitors
   SPHK2 inhibitors + sphk2 → SPHK2:SPHK2 inhibitors  (cytosol)

244. CYP11A1 cleaves 20a,22b-DHCHOL, EC 1.14.15.6
   2 CYP11A1:FDXR:FDX1,FDX1L (red.) [mitochondrial matrix] + 2 NADPH [mitochondrial matrix] + 20a,22b-DHCHOL [mitochondrial inner membrane] + 2 H+ [mitochondrial matrix] + O2 [mitochondrial matrix] → PREG [mitochondrial matrix] + 2 NADP+ [mitochondrial matrix] + 2 H2O [mitochondrial matrix] + 2 CYP11A1:FDXR:FDX1,FDX1L (ox.) [mitochondrial matrix] + ISCAL [mitochondrial matrix]

245. EXA4 is converted to EXC4 by LTC4S
   EXA4 + GSH → EXC4  (cytosol)

246. 14,15-EET is hydrolysed to 14,15-DHET by EPHX2, EC 3.3.2.10
   14,15-EET + H2O → 14,15-DHET  (cytosol)

247. 1,2-diacyl-glycerol 3-phosphate + H2O => 1,2-diacyl-glycerol + orthophosphate, EC 3.1.3.4
   H2O + 1,2-daG3P → Pi + DAG  (cytosol)

248. ALPI dimer hydrolyses phosphate monoesters, EC 3.1.3.1
   phosphate monoester + H2O → Alcohol + Pi  (extracellular region)

249. SGMS1 transfers phosphocholine onto ceramide, EC 2.7.8.27
   PC + CERA → SPHM + DAG  (Golgi membrane)

250. ARSA removes sulfate from SM3, EC 3.1.6.8
   H2O + SM3 → LacCer + SO4(2-)  (lysosomal lumen)

251. SUMF1 mediates the oxidation of cysteine to formylglycine, producing active arylsulfatases
   NAD+ + ARS → NADH + active ARS + H2S + H+  (endoplasmic reticulum lumen)

252. ALDH3A2-1 oxidises HD2NAL to PALM, EC 1.2.1.3
   HD2NAL + NAD+ + H2O → PALM + NADH + H+  (cytosol)

253. ALOX5 oxidises 17(R)-HDHA to 4(S)-Hp-17(R)-HDHA
   17(R)-HDHA + O2 → 4(S)-Hp-17(R)-HDHA  (cytosol)

254. ALOX5 dehydrogenates 4(S)-Hp-17(R)-HDHA to 4S(5)-epoxy-17(R)-HDHA
   4(S)-Hp-17(R)-HDHA + NADP+ → NADPH + 4S(5)-epoxy-17(R)-HDHA  (cytosol)

255. LTA4H:Zn2+ hydrolyses 4S(5)-epoxy-17(R)-HDHA to AT-RvD3 or AT-RvD4, EC 3.3.2.10
   4S(5)-epoxy-17(R)-HDHA + H2O → AT-RvD3, AT-RvD4  (cytosol)

256. STARD5 binds DCA, LCA
   stard5 + DCA, LCA → STARD5:DCA/LCA  (cytosol)

257. PON1,2,3:Ca2+ dimers hydrolyse 5-HETEL to 5-HETE, EC 3.1.1.81
   H2O + 5-HETEL → 5-HETE  (extracellular region)

258. ALOX5 dehydrogenates 17(S)-Hp-DPAn-3 to 16(S),17(S)-epoxy-DPAn-3
   17(S)-Hp-DPAn-3 + NADP+ → 16(S),17(S)-epoxy-DPAn-3 + NADPH  (cytosol)

259. CYP2E1 oxidises 14(S)-HDHA to 14(S),21(R)-diHDHA and 14(S),21(S)-diHDHA
   14(S)-HDHA + H+ + O2 + NADPH → 14(S),21(S/R)-diHDHA + NADP+ + H2O  (cytosol)

260. CYP17A1 17-hydroxylates P4 to 17aHPROG, EC 1.14.14.19, 1.14.14.32
   P4 + H+ + O2 + NADPH → NADP+ + H2O + 17aHPROG  (cytosol)

261. CYP17A1 cleaves 17aHPROG to ANDST, EC 1.14.14.19, 1.14.14.32
   H+ + O2 + NADPH + 17aHPROG → CH3CHO + NADP+ + H2O + ANDST  (cytosol)

262. HSD17B3-like proteins reducde ANDST to TEST, EC 1.1.1.64
   H+ + NADPH + ANDST → TEST + NADP+  (cytosol)

263. SRD5A3 dehydrogenates TEST to DHTEST, EC 1.3.99.5
   H+ + TEST + NADPH → NADP+ + DHTEST  (cytosol)

264. CYP19A1 hydroxylates TEST to EST17b
   H+ + TEST + O2 + NADPH → NADP+ + HCOOH + H2O + EST17b  (cytosol)

265. HSD17B11 dehydrogenates EST17b to E1, EC 1.1.1.62
   NADP+ + EST17b → H+ + NADPH + E1  (cytosol)

266. HSD17B1 hydrogenates E1 to EST17b, EC 1.1.1.62
   H+ + NADPH + E1 → NADP+ + EST17b  (cytosol)

267. HSD17B14 tetramer oxidises estradiol (EST17b) to estrone (E1), EC 1.1.1.62
   NADP+ + EST17b → H+ + NADPH + E1  (cytosol)

268. HSD17B2 oxidises estradiol (EST17b) to estrone (E1), EC 1.1.1.62
   NADP+ + EST17b → H+ + NADPH + E1  (cytosol)

269. SRD5A2 dehydrogenates TEST to DHTEST, EC 1.3.99.5
   H+ + TEST + NADPH → NADP+ + DHTEST  (cytosol)

270. SRD5A1 dehydrogenates TEST to DHTEST, EC 1.3.99.5
   H+ + TEST + NADPH → NADP+ + DHTEST  (cytosol)

271. CYP19A1 hydroxylates ANDST to E1
   3 H+ + 3 O2 + 3 NADPH + ANDST → 4 H+ + 3 NADP+ + HCOOH + 4 H2O + E1  (cytosol)

272. ALOX5 oxidises DPAn-3 to 7-HDPAn-3
   DPAn-3 + O2 → 7-HDPAn-3  (cytosol)

273. Choloyl CoA reacts with glycine or taurine to form glycocholate or taurocholate
   choloyl-CoA + Gly, TAU → cholate bile salts + H+ + CoA-SH  (peroxisomal matrix)

274. CPNEs bind PL
   PL + CPNEs → CPNEs:PL  (plasma membrane)

275. Ac-PTGS2 dimer oxidises EPA to 18(R)-HpEPE or 18(S)-HpEPE
   EPA + O2 → 18(S)-HpEPE, 18(R)-HpEPE  (cytosol)

276. Chenodeoxycholoyl CoA reacts with glycine or taurine to form glycochenodeoxycholate or taurochenodeoxycholate
   chenodeoxycholoyl-CoA + Gly, TAU → H+ + chenodeoxycholate bile salts + CoA-SH  (peroxisomal matrix)

277. DBI, ACBD7 bind MCFA-CoA and LCFA-CoA
   DBI, (ACBD7) + MCFA-CoA, LCFA-CoA → DBI,ACBD7:MCFA-CoA,LCFA-CoA  (endoplasmic reticulum lumen)

278. PLEKHA3,8 bind PI4P, ARF1
   PLEKHA3,8 + PI4P + ARF1 → ARF1:PLEKHA3,8:PI4P  (Golgi membrane)

279. PLEKHA4,(5,6) bind PI3P
   PI3P + plekha4 → PLEKHA4,(5,6):PI3P  (plasma membrane)

280. PLA2G15 hydrolyses LPC to GPCho and LCFA(-), EC 3.1.1.4
   H2O + lysoPC → GPCho + LCFA(-)  (extracellular region)

281. SGMS2 transfers phosphocholine onto ceramide, EC 2.7.8.27
   CERA + PC → DAG + SPHM  (plasma membrane)

282. Gly-3-P+FAD->DHAP+FADH2 (catalyzed by mitochondrial Gly-Phos dehydrogenase), EC 1.1.5.3
   FAD + G3P → FADH2 + DHAP  (mitochondrial matrix)

283. Arachidonate is hydroxylated to 20-HETE by CYP(3)
   O2 + NADPH + AA + H+ → NADP+ + H2O + 20-HETE  (endoplasmic reticulum lumen)

284. LTA4H:Zn2+ hydrolyses 17R(16)-epoxy-DHA to AT-(N)PD1, EC 3.3.2.10
   17R(16)-epoxy-DHA + H2O → AT-(N)PD1  (cytosol)

285. AGK:Mg2+ phosphorylates MAG, DAG, EC 2.7.1.94
   MAG,DAG + ATP → LPA,PA + ADP  (mitochondrial intermembrane space)

286. MID1IP1 binds THRSP
   Homologues of THRSP + mid1ip1 → MID1IP1:THRSP  (cytosol)

287. Reduction of isocaproaldehyde to 4-methylpentan-1-ol, EC 1.1.1.21
   H+ + NADPH + ISCAL → MePeOH + NADP+  (cytosol)

288. PI is exchanged with PC by PITPNB
   PI:PITPNB + PC → PC:PITPNB + PI  (Golgi membrane)

289. Ac-PTGS2 dimer oxidises DHA to 17(R)-Hp-DHA
   O2 + DHA → 17(R)-Hp-DHA  (cytosol)

290. ACP6 hydrolyses MYS-LPA, EC 3.1.3.106
   H2O + MYS-LPA → Pi + 1-MMG  (mitochondrial matrix)

291. ALOX5 oxidises 17(S)-HDHA to 7(S)-Hp-17(S)-HDHA
   17(S)-HDHA + O2 → 7(S)-Hp-17(S)-HDHA  (cytosol)

292. ALOX5 dehydrogenates 7(S)-Hp-17(S)-HDHA to 7S(8)-epoxy-17S-HDHA
   7(S)-Hp-17(S)-HDHA + NADP+ → 7S(8)-epoxy-17(S)-HDHA + NADPH  (cytosol)

293. LTA4H:Zn2+ hydrolyses 7S(8)-epoxy-17(S)-HDHA to RvD1 or RvD2, EC 3.3.2.10
   7S(8)-epoxy-17(S)-HDHA + H2O → RvD1, RvD2  (cytosol)

294. LTC4S trimer transfers GSH to 7S(8)-epoxy-17(S)-HDHA to form RCTR1, EC 2.5.1.18
   7S(8)-epoxy-17(S)-HDHA + GSH → RCTR1  (cytosol)

295. ALDH3B1 oxidises HXAL to PALM, EC 1.2.1.5
   HXAL + NAD+ + H2O → NADH + PALM + H+  (cytosol)

296. ARSC hydrolyzes steroid sulfates, EC 3.1.6.2
   steroid sulfate + H2O → SO4(2-) + steroid  (endoplasmic reticulum lumen)

297. ALOX5 oxidises 17(S)-Hp-DPAn-3 to 7,17-diHp-DPAn-3
   17(S)-Hp-DPAn-3 + O2 → 7,17-diHp-DPAn-3  (cytosol)

298. ALOX5 dehydrogenates 7,17-diHp-DPAn-3 to 7,8-epoxy,17-HDPAn-3
   7,17-diHp-DPAn-3 + NADP+ → NADPH + 7,8-epoxy,17-HDPAn-3  (cytosol)

299. PI5P is phosphorylated to PI(4,5)P2 by PIP4K2 dimers in the nucleus, EC 2.7.1.149
   ATP + PI5P → ADP + PI(4,5)P2  (nucleoplasm)

300. PI(4,5)P2 is dephosphorylated to PI5P by TMEM55B in the nucleus, EC 3.1.3.78
   H2O + PI(4,5)P2 → PI5P + Pi  (nucleoplasm)

301. 25(OH)D binds GC
   25(OH)D + gc → GC:25(OH)D  (extracellular region)

302. Bile salts and acids dissociate from ALB
   ALB:bile salts and acids → bile salts and acids + ALB  (extracellular region)

303. Bile salts and acids bind ALB
   bile salts and acids + ALB → ALB:bile salts and acids  (extracellular region)

304. CL and 1-acyl LPE are converted to MLCL and PE by TAZ (IM) (Reversible), EC 2.3.1.51
   1-acyl LPE + cardiolipin → MLCL + PE  (mitochondrial inner membrane)

305. MLCL and PE are converted to CL and 1-acyl LPE by TAZ (IM) (Reversible)
   MLCL + PE → 1-acyl LPE + cardiolipin  (mitochondrial inner membrane)

306. CL and 1-acyl LPC are converted to MLCL and PC by TAZ (IM) (Reversible), EC 2.3.1.23
   cardiolipin + 1-acyl LPC → MLCL + PC  (mitochondrial inner membrane)

307. MLCL and PC are converted to CL and 1-acyl LPC by TAZ (IM) (Reversible)
   MLCL + PC → cardiolipin + 1-acyl LPC  (mitochondrial inner membrane)

308. VD3 binds GC
   gc + VD3 → GC:VD3  (extracellular region)

309. VD3 dissociates from GC
   GC:VD3 → gc + VD3  (extracellular region)

310. Cho is phosphorylated to PCho by CHK dimer, EC 2.7.1.32
   ATP + Cho → ADP + PCho  (cytosol)

311. PCho is dephosphorylated to Cho by PHOSPHO1, EC 3.1.3.75
   PCho + H2O → Pi + Cho  (cytosol)

312. PCho and CTP are condensed to CDP-Cho by PCYT1 dimer, EC 2.7.7.15
   CTP + PCho → CDP-Cho + PPi  (cytosol)

313. Bile salts dissociate from FABP6
   bile salts and acids:FABP6 → bile salts and acids + fabp6  (cytosol)

314. Bile salts bind FABP6
   bile salts and acids + fabp6 → bile salts and acids:FABP6  (cytosol)

315. Isomerization of 3,7,24THCA-CoA to (24R, 25R) 3alpha,7alpha,24-trihydroxy-5beta-cholestanoyl-CoA
   3,7,24THCA-CoA → 3,7,24THCA-CoA  (peroxisomal matrix)